AGORA2 Salmonella enterica subsp enterica serovar Enteritidis str 50 3079: Thiamine metabolism
Organism: Salmonella enterica subsp enterica serovar Enteritidis str 50 3079
12 reactions and 13 genes.

1. 4-amino-5-hydroxymethyl-2-methylpyrimidine synthetase
   5-amino-1-(5-phospho-D-ribosyl)imidazole + H2O → 4-Amino-5-hydroxymethyl-2-methylpyrimidine + glycolaldehyde + 0.5 O2 + phosphate  (cytosol)
   Genes: SEEE3079_RS24050

2. hydroxymethylpyrimidine kinase (ATP), EC 2.7.1.49
   4-Amino-5-hydroxymethyl-2-methylpyrimidine + ATP → 4-Amino-2-methyl-5-phosphomethylpyrimidine + ADP + H+  (cytosol)
   Genes: SEEE3079_RS27965

3. phosphomethylpyrimidine kinase, EC 2.7.4.7
   4-Amino-2-methyl-5-phosphomethylpyrimidine + ATP → 2-Methyl-4-amino-5-hydroxymethylpyrimidine diphosphate + ADP  (cytosol)
   Genes: 1090945.3.840_18.peg

4. thiamine-phosphate diphosphorylase, EC 2.5.1.3
   2-Methyl-4-amino-5-hydroxymethylpyrimidine diphosphate + 4-Methyl-5-(2-phosphoethyl)-thiazole + H+ → Diphosphate + Thiamin monophosphate  (cytosol)
   Genes: SEEE3079_RS24055

5. thiamine-phosphate kinase, EC 2.7.4.16
   ATP + Thiamin monophosphate → ADP + Thiamine diphosphate  (cytosol)
   Genes: SEEE3079_RS40790

6. Thiamine-phosphate diphosphorylase
   2-Methyl-4-amino-5-hydroxymethylpyrimidine diphosphate + 4-Methyl-5-[2-(phosphonooxy)ethyl]-1,3-thiazole-2-carboxylate + 2 H+ ⇌ CO2 + Diphosphate + Thiamin monophosphate  (cytosol)
   Genes: 1090945.3.15_5.peg

7. 4-amino-2-methyl-5-phosphomethylpyrimidine synthetase
   5-amino-1-(5-phospho-D-ribosyl)imidazole + H2O + NAD+ → 4-Amino-2-methyl-5-phosphomethylpyrimidine + 2 Formate + 3 H+ + NADH  (cytosol)

8. 4-amino-2-methyl-5-phosphomethylpyrimidine synthetase
   5-amino-1-(5-phospho-D-ribosyl)imidazole + S-Adenosyl-L-methionine → 4-Amino-2-methyl-5-phosphomethylpyrimidine + carbon monoxide + 5-Deoxyadenosine + Formate + 2 H+ + L-methionine  (cytosol)
   Genes: 1090945.3.14_16.peg

9. hydroxyethylthiazole kinase, EC 2.7.1.50
   4-Methyl-5-(2-hydroxyethyl)-thiazole + ATP → 4-Methyl-5-(2-phosphoethyl)-thiazole + ADP + H+  (cytosol)
   Genes: SEEE3079_RS27970

10. tRNA uracil 4-sulfurtransferase
   Adenylyl-[ThiS protein] + S-sulfanylcysteine-[IscS protein] + NADPH ⇌ AMP + HS-[IscS protein] + NADP+ + Thiocarboxy-[ThiS protein]  (cytosol)
   Genes: 1090945.3.3608_21.peg

11. Thiazole synthase
   1-deoxy-D-xylulose 5-phosphate + Iminoglycine + Thiocarboxy-[ThiS protein] ⇌ 2-[(2R,5Z)-2-Carboxy-4-methylthiazol-5(2H)-ylidene]ethyl phosphate + 2 H2O + H+ + [ThiS protein]  (cytosol)
   Genes: 1090945.3.18.peg

12. thiazole phosphate synthesis
   ATP + L-cysteine + 1-deoxy-D-xylulose 5-phosphate + L-tyrosine → 4-Hydroxy-benzyl alcohol + 4-Methyl-5-(2-phosphoethyl)-thiazole + L-alanine + AMP + CO2 + H2O + H+ + Diphosphate  (cytosol)
   Genes: unknown gene and SEEE3079_RS24060 and SEEE3079_RS24070 and SEEE3079_RS24065 and unknown genes